A KEGG organism pathway
Organism: Erwinia tasmaniensis (Prokaryotes > Bacteria > Enterobacteria > Erwinia) (part 1 of 2)
Genes are placed on KEGG's reference pathway by orthology. The organism may not use every step.

## Reaction sequence 1
Step 1: beta-D-Glucose 6-phosphate <=> D-Glucono-1,5-lactone 6-phosphate. beta-D-Glucose 6-phosphate + NADP+ <=> D-Glucono-1,5-lactone 6-phosphate + NADPH + H+ (R02736, EC 1.1.1.363, 1.1.1.49). Catalysed by glucose-6-phosphate 1-dehydrogenase: zwf (ETA_14980). Alternatively: beta-D-Glucose 6-phosphate + NAD+ <=> D-Glucono-1,5-lactone 6-phosphate + NADH + H+ (R10907, EC 1.1.1.363). Catalysed by glucose-6-phosphate 1-dehydrogenase: zwf.
Step 2: D-Glucono-1,5-lactone 6-phosphate <=> 6-Phospho-D-gluconate. D-Glucono-1,5-lactone 6-phosphate + H2O <=> 6-Phospho-D-gluconate (R02035, EC 3.1.1.31). Catalysed by 6-phosphogluconolactonase: pgl (ETA_22700).
Step 3: 6-Phospho-D-gluconate <=> D-Ribulose 5-phosphate. 6-Phospho-D-gluconate + NADP+ <=> D-Ribulose 5-phosphate + CO2 + NADPH + H+ (R01528, EC 1.1.1.44). Catalysed by 6-phosphogluconate dehydrogenase: gnd (ETA_13450). Alternatively: 6-Phospho-D-gluconate + NAD+ <=> D-Ribulose 5-phosphate + CO2 + NADH + H+ (R10221, EC 1.1.1.343). Catalysed by 6-phosphogluconate dehydrogenase: gnd.
Step 4: D-Ribulose 5-phosphate <=> D-Xylulose 5-phosphate (R01529, EC 5.1.3.1). Catalysed by ribulose-phosphate 3-epimerase: rpe (ETA_32020).
Step 5: From the product of step 3: D-Ribulose 5-phosphate <=> D-Ribose 5-phosphate. D-Ribose 5-phosphate <=> D-Ribulose 5-phosphate (R01056, EC 5.3.1.6). Catalysed by ribose 5-phosphate isomerase A: rpiA (ETA_28080).
Step 6: D-Ribose 5-phosphate + D-Xylulose 5-phosphate <=> Sedoheptulose 7-phosphate + D-Glyceraldehyde 3-phosphate. Sedoheptulose 7-phosphate + D-Glyceraldehyde 3-phosphate <=> D-Ribose 5-phosphate + D-Xylulose 5-phosphate (R01641, EC 2.2.1.1). Catalysed by transketolase: tktB (ETA_10830), tktA (ETA_28160).
Step 7: Sedoheptulose 7-phosphate + D-Glyceraldehyde 3-phosphate <=> D-Erythrose 4-phosphate + D-Fructose 6-phosphate (R08575, EC 2.2.1.2). Catalysed by transaldolase: talB (ETA_07020), talA (ETA_10840).
Step 8: D-Erythrose 4-phosphate + D-Xylulose 5-phosphate <=> D-Fructose 6-phosphate + D-Glyceraldehyde 3-phosphate. D-Fructose 6-phosphate + D-Glyceraldehyde 3-phosphate <=> D-Erythrose 4-phosphate + D-Xylulose 5-phosphate (R01067, EC 2.2.1.1). Catalysed by transketolase: tktB, tktA.
Step 9: D-Fructose 6-phosphate <=> alpha-D-Glucose 6-phosphate. alpha-D-Glucose 6-phosphate <=> D-Fructose 6-phosphate (R13199, EC 5.3.1.9). Catalysed by glucose-6-phosphate isomerase: pgi (ETA_31110).
Step 10: alpha-D-Glucose 6-phosphate <=> beta-D-Glucose 6-phosphate (R02739, EC 5.1.3.15, 5.3.1.9). Catalysed by glucose-6-phosphate 1-epimerase: ETA_15580; glucose-6-phosphate isomerase: pgi.

## Reaction sequence 2
Step 1: Sulfate <=> Adenylyl sulfate. ATP + Sulfate <=> Diphosphate + Adenylyl sulfate (R00529, EC 2.7.7.4). Catalysed by sulfate adenylyltransferase subunit 1: cysN (ETA_27050); sulfate adenylyltransferase subunit 2: cysD (ETA_27060).
Step 2: Adenylyl sulfate <=> 3'-Phosphoadenylyl sulfate. ATP + Adenylyl sulfate <=> ADP + 3'-Phosphoadenylyl sulfate (R00509, EC 2.7.1.25). Catalysed by adenylylsulfate kinase: cysC (ETA_27040).
Step 3: 3'-Phosphoadenylyl sulfate <=> Sulfite. Thioredoxin + 3'-Phosphoadenylyl sulfate <=> Thioredoxin disulfide + Sulfite + Adenosine 3',5'-bisphosphate (R02021, EC 1.8.4.8). Catalysed by phosphoadenosine phosphosulfate reductase: cysH (ETA_27090).
Step 4: Sulfite <=> Hydrogen sulfide. Hydrogen sulfide + 3 NADP+ + 3 H2O <=> Sulfite + 3 NADPH + 3 H+ (R00858, EC 1.8.1.2). Catalysed by sulfite reductase (NADPH) flavoprotein alpha-component: ETA_03070, cysJ (ETA_27110); sulfite reductase (NADPH) hemoprotein beta-component: cysI (ETA_27100).

## Reaction sequence 3
Step 1: Nitrate <=> Nitrite. Nitrite + Acceptor + H2O <=> Nitrate + Reduced acceptor (R00798, EC 1.7.99.-). Catalysed by assimilatory nitrate reductase catalytic subunit: nasA (ETA_17180).
Step 2: Nitrite <=> Ammonia. Ammonia + 3 NAD+ + 2 H2O <=> Nitrite + 3 NADH + 3 H+ (R00787, EC 1.7.1.4). Catalysed by nitrite reductase [NAD(P)H]: nasB (ETA_17190). Alternatively: Ammonia + 3 NADP+ + 2 H2O <=> Nitrite + 3 NADPH + 3 H+ (R00789, EC 1.7.1.4). Catalysed by nitrite reductase [NAD(P)H]: nasB.

## Reaction sequence 4
Step 1: Acetyl-CoA <=> Acetyl phosphate. Acetyl-CoA + Orthophosphate <=> CoA + Acetyl phosphate (R00230, EC 2.3.1.8). Catalysed by phosphate acetyltransferase: pta (ETA_11930).
Step 2: Acetyl phosphate <=> Acetate. ATP + Acetate <=> ADP + Acetyl phosphate (R00315, EC 2.7.2.1). Catalysed by acetate kinase: ackA (ETA_11940).

## Reaction sequence 5
Step 1: Phosphoenolpyruvate + CO2 <=> Oxaloacetate. Orthophosphate + Oxaloacetate <=> H2O + Phosphoenolpyruvate + CO2 (R00345, EC 4.1.1.31). Catalysed by phosphoenolpyruvate carboxylase: ppc (ETA_01330).
Step 2: Oxaloacetate <=> (S)-Malate. (S)-Malate + NAD+ <=> Oxaloacetate + NADH + H+ (R00342, EC 1.1.1.37). Catalysed by malate dehydrogenase: mdh (ETA_02980).

## Reaction sequence 6 (genes listed for only part of it)
Step 1: CO2 + D-Ribulose 1,5-bisphosphate <=> 3-Phospho-D-glycerate. Reaction R00024. No gene is listed for this step.
Step 2: 3-Phospho-D-glycerate <=> 3-Phospho-D-glyceroyl phosphate. ATP + 3-Phospho-D-glycerate <=> ADP + 3-Phospho-D-glyceroyl phosphate (R01512, EC 2.7.2.3). Catalysed by phosphoglycerate kinase: pgk (ETA_28140).
Step 3: 3-Phospho-D-glyceroyl phosphate <=> D-Glyceraldehyde 3-phosphate. D-Glyceraldehyde 3-phosphate + Orthophosphate + NAD+ <=> 3-Phospho-D-glyceroyl phosphate + NADH + H+ (R01061, EC 1.2.1.12). Catalysed by glyceraldehyde 3-phosphate dehydrogenase (phosphorylating): gapA (ETA_15590).
Step 4: D-Glyceraldehyde 3-phosphate <=> Glycerone phosphate (R01015, EC 5.3.1.1). Catalysed by triosephosphate isomerase (TIM): tpiA (ETA_01060).
Step 5: D-Glyceraldehyde 3-phosphate + Glycerone phosphate <=> D-Fructose 1,6-bisphosphate. D-Fructose 1,6-bisphosphate <=> Glycerone phosphate + D-Glyceraldehyde 3-phosphate (R01068, EC 4.1.2.13). Catalysed by fructose-bisphosphate aldolase, class II: fba (ETA_28130).
Step 6: D-Fructose 1,6-bisphosphate <=> D-Fructose 6-phosphate. D-Fructose 1,6-bisphosphate + H2O <=> D-Fructose 6-phosphate + Orthophosphate (R00762, EC 3.1.3.11). Catalysed by fructose-1,6-bisphosphatase II: glpX (ETA_01120); fructose-1,6-bisphosphatase I: fbp (ETA_29370).
Step 7: D-Fructose 6-phosphate + D-Glyceraldehyde 3-phosphate <=> D-Erythrose 4-phosphate + D-Xylulose 5-phosphate. Reaction R01067 (tktB, tktA), as in step 8 of reaction sequence 1.
Step 8: D-Erythrose 4-phosphate + Glycerone phosphate <=> Sedoheptulose 1,7-bisphosphate. Sedoheptulose 1,7-bisphosphate <=> Glycerone phosphate + D-Erythrose 4-phosphate (R01829, EC 4.1.2.13). Catalysed by fructose-bisphosphate aldolase, class II: fba.
Step 9: From the product of step 7: D-Erythrose 4-phosphate + D-Fructose 6-phosphate <=> Sedoheptulose 7-phosphate + D-Glyceraldehyde 3-phosphate. Reaction R08575 (talB, talA), as in step 7 of reaction sequence 1.
Step 10: From the product of step 8: Sedoheptulose 1,7-bisphosphate <=> Sedoheptulose 7-phosphate. Reaction R01845. No gene is listed for this step.
Step 11: Sedoheptulose 7-phosphate + D-Glyceraldehyde 3-phosphate <=> D-Ribose 5-phosphate + D-Xylulose 5-phosphate. Reaction R01641 (tktB, tktA), as in step 6 of reaction sequence 1.
Step 12: D-Ribose 5-phosphate <=> D-Ribulose 5-phosphate. Reaction R01056 (rpiA), as in step 5 of reaction sequence 1.
Step 13: From the product of step 11: D-Xylulose 5-phosphate <=> D-Ribulose 5-phosphate. Reaction R01529 (rpe), as in step 4 of reaction sequence 1.
Step 14: D-Ribulose 5-phosphate <=> D-Ribulose 1,5-bisphosphate. ATP + D-Ribulose 5-phosphate <=> ADP + D-Ribulose 1,5-bisphosphate (R01523, EC 2.7.1.19). Catalysed by phosphoribulokinase: prkB (ETA_31880).

## Reaction sequence 7 (genes listed for only part of it)
Step 1: Acetyl-CoA <=> Pyruvate. Reaction R01196 or R10866. No gene is listed for this step.
Step 2: Pyruvate <=> Phosphoenolpyruvate. ATP + Pyruvate + H2O <=> AMP + Phosphoenolpyruvate + Orthophosphate (R00199, EC 2.7.9.2). Catalysed by pyruvate, water dikinase: ppsA (ETA_18240).
Step 3: Phosphoenolpyruvate <=> Oxaloacetate. Reaction R00345 (ppc), as in step 1 of reaction sequence 5.
Step 4: Oxaloacetate <=> (S)-Malate. Reaction R00342 (mdh), as in step 2 of reaction sequence 5.
Step 5: (S)-Malate <=> Fumarate. (S)-Malate <=> Fumarate + H2O (R01082, EC 4.2.1.2). Catalysed by fumarate hydratase, class I: fumA (ETA_19280); fumarate hydratase, class II: fumC (ETA_17630).
Step 6: Fumarate <=> Succinate. Quinone + Succinate <=> Hydroquinone + Fumarate (R02164, EC 1.3.5.1). Catalysed by succinate dehydrogenase flavoprotein subunit: sdhA (ETA_23060); succinate dehydrogenase iron-sulfur subunit: sdhB (ETA_23050); succinate dehydrogenase cytochrome b subunit: sdhC (ETA_23080); succinate dehydrogenase membrane anchor subunit: sdhD (ETA_23070). Alternatively: Succinate + NAD+ <=> Fumarate + NADH + H+ (R00402, EC 1.3.1.6). Catalysed by fumarate reductase (NADH): ETA_19260.
Step 7: Succinate <=> Succinyl-CoA. ATP + Succinate + CoA <=> ADP + Orthophosphate + Succinyl-CoA (R00405, EC 6.2.1.5). Catalysed by succinyl-CoA synthetase alpha subunit: sucD (ETA_23010); succinyl-CoA synthetase beta subunit: sucC (ETA_23020).
Step 8: Succinyl-CoA <=> 2-Oxoglutarate. Reaction R01197. No gene is listed for this step.
Step 9: 2-Oxoglutarate <=> Isocitrate. Isocitrate + NADP+ <=> 2-Oxoglutarate + CO2 + NADPH + H+ (R00267, EC 1.1.1.42). Catalysed by isocitrate dehydrogenase: icd (ETA_19490).
Step 10: Isocitrate <=> cis-Aconitate. Isocitrate <=> cis-Aconitate + H2O (R01900, EC 4.2.1.3). Catalysed by aconitate hydratase: acnA (ETA_16160); aconitate hydratase 2 / 2-methylisocitrate dehydratase: acnB (ETA_08280).
Step 11: cis-Aconitate <=> Citrate. Citrate <=> cis-Aconitate + H2O (R01325, EC 4.2.1.3). Catalysed by aconitate hydratase: acnA; aconitate hydratase 2 / 2-methylisocitrate dehydratase: acnB.
Step 12: Citrate <=> (3S)-Citryl-CoA. Reaction R01322. No gene is listed for this step.
Step 13: (3S)-Citryl-CoA <=> Oxaloacetate + Acetyl-CoA. Reaction R00354. No gene is listed for this step.

## Reaction sequence 8 (genes listed for only part of it)
Step 1: Oxaloacetate + Propanoyl-CoA <=> 2-Methylcitrate. Reaction R00931. No gene is listed for this step.
Step 2: 2-Methylcitrate <=> 2-Methyl-trans-aconitate. Reaction R11263. No gene is listed for this step.
Step 3: 2-Methyl-trans-aconitate <=> (Z)-But-2-ene-1,2,3-tricarboxylate. Reaction R11264. No gene is listed for this step.
Step 4: (Z)-But-2-ene-1,2,3-tricarboxylate <=> (2S,3R)-3-Hydroxybutane-1,2,3-tricarboxylate. (2S,3R)-3-Hydroxybutane-1,2,3-tricarboxylate <=> (Z)-But-2-ene-1,2,3-tricarboxylate + H2O (R04425, EC 4.2.1.99). Catalysed by aconitate hydratase 2 / 2-methylisocitrate dehydratase: acnB; aconitate hydratase A / 2-methylisocitrate dehydratase: acnA.
Step 5: (2S,3R)-3-Hydroxybutane-1,2,3-tricarboxylate <=> Succinate. Reaction R00409. No gene is listed for this step.
Step 6: Succinate <=> Fumarate. Reaction R02164 (sdhA, sdhB, sdhC, sdhD), as in step 6 of reaction sequence 7.
Step 7: Fumarate <=> (S)-Malate. Reaction R01082 (fumA, fumC), as in step 5 of reaction sequence 7.
Step 8: (S)-Malate <=> Oxaloacetate. Reaction R00342 (mdh), as in step 2 of reaction sequence 5. Alternatively: (S)-Malate + Quinone <=> Oxaloacetate + Hydroquinone (R00361, EC 1.1.5.4). Catalysed by malate dehydrogenase (quinone): mqo (ETA_01050), mqo (ETA_17080).

## Reaction sequence 9 (genes listed for only part of it)
Step 1: D-Gluconic acid <=> 2-Dehydro-3-deoxy-D-gluconate. Reaction R01538. No gene is listed for this step.
Step 2: 2-Dehydro-3-deoxy-D-gluconate <=> 2-Dehydro-3-deoxy-6-phospho-D-gluconate. ATP + 2-Dehydro-3-deoxy-D-gluconate <=> ADP + 2-Dehydro-3-deoxy-6-phospho-D-gluconate (R01541, EC 2.7.1.45). Catalysed by 2-dehydro-3-deoxygluconokinase: kdgK (ETA_12450), ETA_34390.
Step 3: 2-Dehydro-3-deoxy-6-phospho-D-gluconate <=> D-Glyceraldehyde 3-phosphate + Pyruvate (R05605, EC 4.1.2.14). Catalysed by 2-dehydro-3-deoxyphosphogluconate aldolase / (4S)-4-hydroxy-2-oxoglutarate aldolase: eda (ETA_12440).
Step 4: D-Glyceraldehyde 3-phosphate <=> 3-Phospho-D-glyceroyl phosphate. Reaction R01061 (gapA), as in step 3 of reaction sequence 6.
Step 5: 3-Phospho-D-glyceroyl phosphate <=> 3-Phospho-D-glycerate. Reaction R01512 (pgk), as in step 2 of reaction sequence 6.

## Reaction sequence 10 (genes listed for only part of it)
Step 1: L-Aspartate <=> 4-Phospho-L-aspartate. ATP + L-Aspartate <=> ADP + 4-Phospho-L-aspartate (R00480, EC 2.7.2.4). Catalysed by aspartate kinase: lysC (ETA_31120); bifunctional aspartokinase / homoserine dehydrogenase 1: thrA (ETA_06980); bifunctional aspartokinase / homoserine dehydrogenase 2: metL (ETA_01280).
Step 2: 4-Phospho-L-aspartate <=> L-Aspartate 4-semialdehyde. L-Aspartate 4-semialdehyde + Orthophosphate + NADP+ <=> 4-Phospho-L-aspartate + NADPH + H+ (R02291, EC 1.2.1.11). Catalysed by aspartate-semialdehyde dehydrogenase: asd (ETA_32500).
Step 3: L-Aspartate 4-semialdehyde <=> L-2,4-Diaminobutanoate. L-Glutamate + L-Aspartate 4-semialdehyde <=> 2-Oxoglutarate + L-2,4-Diaminobutanoate (R06977, EC 2.6.1.76). Catalysed by diaminobutyrate-2-oxoglutarate transaminase: dat (ETA_04460).
Step 4: L-2,4-Diaminobutanoate <=> N(gamma)-Acetyldiaminobutyrate. Reaction R06978. No gene is listed for this step.
Step 5: N(gamma)-Acetyldiaminobutyrate <=> Ectoine. Reaction R06979. No gene is listed for this step.

## Further reactions
- Acetyl-CoA <=> Malonyl-CoA. ATP + Acetyl-CoA + HCO3- <=> ADP + Orthophosphate + Malonyl-CoA (R00742, EC 6.4.1.2). Catalysed by acetyl-CoA carboxylase, biotin carboxylase subunit: accC (ETA_02770); acetyl-CoA carboxylase carboxyl transferase subunit alpha: accA (ETA_09060); acetyl-CoA carboxylase carboxyl transferase subunit beta: accD (ETA_11730); acetyl-CoA carboxylase biotin carboxyl carrier protein: accB (ETA_02780).
- 3-Hydroxypropionyl-CoA <=> Propenoyl-CoA. 3-Hydroxypropionyl-CoA <=> Propenoyl-CoA + H2O (R03045, EC 4.2.1.17). Catalysed by 3-hydroxyacyl-CoA dehydrogenase / enoyl-CoA hydratase / 3-hydroxybutyryl-CoA epimerase: fadJ (ETA_11500); 3-hydroxyacyl-CoA dehydrogenase / enoyl-CoA hydratase / 3-hydroxybutyryl-CoA epimerase / enoyl-CoA isomerase: fadB (ETA_02460).
- Propenoyl-CoA <=> Propanoyl-CoA. Propanoyl-CoA + NADP+ <=> Propenoyl-CoA + NADPH + H+ (R00919, EC 1.3.1.-). Catalysed by acrylyl-CoA reductase (NADPH): yhdH (ETA_02820).
- Crotonoyl-CoA <=> (S)-3-Hydroxybutanoyl-CoA. (S)-3-Hydroxybutanoyl-CoA <=> Crotonoyl-CoA + H2O (R03026, EC 4.2.1.17). Catalysed by 3-hydroxyacyl-CoA dehydrogenase / enoyl-CoA hydratase / 3-hydroxybutyryl-CoA epimerase: fadJ; 3-hydroxyacyl-CoA dehydrogenase / enoyl-CoA hydratase / 3-hydroxybutyryl-CoA epimerase / enoyl-CoA isomerase: fadB.
- (S)-3-Hydroxybutanoyl-CoA <=> Acetoacetyl-CoA. (S)-3-Hydroxybutanoyl-CoA + NAD+ <=> Acetoacetyl-CoA + NADH + H+ (R01975, EC 1.1.1.35). Catalysed by 3-hydroxyacyl-CoA dehydrogenase / enoyl-CoA hydratase / 3-hydroxybutyryl-CoA epimerase: fadJ; 3-hydroxyacyl-CoA dehydrogenase / enoyl-CoA hydratase / 3-hydroxybutyryl-CoA epimerase / enoyl-CoA isomerase: fadB.
- Acetoacetyl-CoA <=> Acetyl-CoA. 2 Acetyl-CoA <=> CoA + Acetoacetyl-CoA (R00238, EC 2.3.1.16, 2.3.1.9). Catalysed by acetyl-CoA C-acetyltransferase: ETA_08240, ETA_24050; acetyl-CoA acyltransferase: fadA (ETA_02450), fadI (ETA_11490).
- 2-Hydroxymuconate <=> gamma-Oxalocrotonate (R03966, EC 5.3.2.6). Catalysed by 4-oxalocrotonate tautomerase: ETA_24090.
- Acetaldehyde <=> Acetyl-CoA. Acetaldehyde + CoA + NAD+ <=> Acetyl-CoA + NADH + H+ (R00228, EC 1.2.1.10). Catalysed by acetaldehyde dehydrogenase / alcohol dehydrogenase: adhE (ETA_15810).
- 2-Hydroxy-5-methyl-cis,cis-muconate <=> 2-Oxo-5-methyl-cis-muconate (R05389, EC 5.3.2.6). Catalysed by 4-oxalocrotonate tautomerase: ETA_24090.
- Oxaloacetate + Acetyl-CoA <=> Citrate. Citrate + CoA <=> Acetyl-CoA + H2O + Oxaloacetate (R00351, EC 2.3.3.1). Catalysed by citrate synthase: gltA (ETA_23090).
- Isocitrate <=> Oxalosuccinate. Isocitrate + NADP+ <=> Oxalosuccinate + NADPH + H+ (R01899, EC 1.1.1.42). Catalysed by isocitrate dehydrogenase: icd.
- Oxalosuccinate <=> 2-Oxoglutarate. Oxalosuccinate <=> 2-Oxoglutarate + CO2 (R00268, EC 1.1.1.42). Catalysed by isocitrate dehydrogenase: icd.
- 2-Oxoglutarate <=> L-Glutamate. L-Glutamate + NADP+ + H2O <=> 2-Oxoglutarate + Ammonia + NADPH + H+ (R00248, EC 1.4.1.13, 1.4.1.3). Catalysed by glutamate dehydrogenase (NAD(P)+): gdhA (ETA_17440); glutamate synthase (NADPH) large chain: ETA_03080.
- 5-Oxopentanoate <=> Glutarate. 5-Oxopentanoate + NAD+ + H2O <=> Glutarate + NADH + H+ (R02401, EC 1.2.1.20). Catalysed by succinate-semialdehyde dehydrogenase / glutarate-semialdehyde dehydrogenase: ETA_20880.
- 2-Oxoadipate <=> (R)-2-Hydroxyglutarate. 2-Oxoadipate + Oxygen <=> (R)-2-Hydroxyglutarate + CO2 (R13011, EC 1.13.11.93). Catalysed by 2-oxoadipate dioxygenase/decarboxylase: ydcJ (ETA_30460).
- (R)-2-Hydroxyglutarate <=> 2-Oxoglutarate (R13036, EC 1.1.-.-). Catalysed by (R)-2-hydroxyglutarate dehydrogenase: ETA_18220.
- Glycine <=> L-Serine. 5,10-Methylenetetrahydrofolate + Glycine + H2O <=> Tetrahydrofolate + L-Serine (R00945, EC 2.1.2.1). Catalysed by glycine hydroxymethyltransferase: glyA (ETA_10130).
- Hydroxypyruvate <=> D-Glycerate. D-Glycerate + NAD+ <=> Hydroxypyruvate + NADH + H+ (R01388, EC 1.1.1.81). Catalysed by glyoxylate/hydroxypyruvate/2-ketogluconate reductase: tkrA (ETA_34410); glyoxylate/hydroxypyruvate reductase: ycdW (ETA_14400).
- D-Glycerate <=> 2-Phospho-D-glycerate. D-Glycerate + ATP <=> 2-Phospho-D-glycerate + ADP (R08572, EC 2.7.1.165). Catalysed by glycerate 2-kinase: garK (ETA_27260).
- 2-Phospho-D-glycerate <=> Phosphoenolpyruvate. 2-Phospho-D-glycerate <=> Phosphoenolpyruvate + H2O (R00658, EC 4.2.1.11). Catalysed by enolase 1/2/3: eno (ETA_27200).
- 5-Carboxy-2-pentenoyl-CoA <=> (3S)-3-Hydroxyadipyl-CoA. 5-Carboxy-2-pentenoyl-CoA + H2O <=> (3S)-3-Hydroxyadipyl-CoA (R06942, EC 4.2.1.17). Catalysed by 3-hydroxyacyl-CoA dehydrogenase / enoyl-CoA hydratase / 3-hydroxybutyryl-CoA epimerase: fadJ; 3-hydroxyacyl-CoA dehydrogenase / enoyl-CoA hydratase / 3-hydroxybutyryl-CoA epimerase / enoyl-CoA isomerase: fadB.
- (3S)-3-Hydroxyadipyl-CoA <=> 3-Oxoadipyl-CoA. (3S)-3-Hydroxyadipyl-CoA + NAD+ <=> 3-Oxoadipyl-CoA + NADH + H+ (R06941, EC 1.1.1.35). Catalysed by 3-hydroxyacyl-CoA dehydrogenase / enoyl-CoA hydratase / 3-hydroxybutyryl-CoA epimerase: fadJ; 3-hydroxyacyl-CoA dehydrogenase / enoyl-CoA hydratase / 3-hydroxybutyryl-CoA epimerase / enoyl-CoA isomerase: fadB.
- 3-Oxoadipyl-CoA <=> Succinyl-CoA. Succinyl-CoA + Acetyl-CoA <=> CoA + 3-Oxoadipyl-CoA (R00829, EC 2.3.1.16). Catalysed by acetyl-CoA acyltransferase: fadA, fadI.
- Acetate <=> Acetyl-CoA. ATP + Acetate + CoA <=> AMP + Diphosphate + Acetyl-CoA (R00235, EC 6.2.1.1). Catalysed by acetyl-CoA synthetase: acs (ETA_30680).
- 10-Formyltetrahydrofolate <=> 5,10-Methenyltetrahydrofolate. 5,10-Methenyltetrahydrofolate + H2O <=> 10-Formyltetrahydrofolate + H+ (R01655, EC 3.5.4.9). Catalysed by methylenetetrahydrofolate dehydrogenase (NADP+) / methenyltetrahydrofolate cyclohydrolase: folD (ETA_24340).
- 5,10-Methenyltetrahydrofolate <=> 5,10-Methylenetetrahydrofolate. 5,10-Methylenetetrahydrofolate + NADP+ <=> 5,10-Methenyltetrahydrofolate + NADPH (R01220, EC 1.5.1.5). Catalysed by methylenetetrahydrofolate dehydrogenase (NADP+) / methenyltetrahydrofolate cyclohydrolase: folD.
- 5,10-Methylenetetrahydrofolate <=> 5-Methyltetrahydrofolate. 5-Methyltetrahydrofolate + NAD+ <=> 5,10-Methylenetetrahydrofolate + NADH + H+ (R07168, EC 1.5.1.54). Catalysed by methylenetetrahydrofolate reductase (NADH): metF (ETA_01290).
- L-Lysine <=> Cadaverine. L-Lysine <=> Cadaverine + CO2 (R00462, EC 4.1.1.18). Catalysed by lysine decarboxylase: cadA (ETA_09070); lysine decarboxylase: ETA_30280.
- (2R)-3-Sulfolactate <=> 3-Sulfopyruvate. (2R)-3-Sulfolactate + NAD+ <=> 3-Sulfopyruvate + NADH + H+ (R07136, EC 1.1.1.37). Catalysed by malate dehydrogenase: mdh.
- L-Ribulose 5-phosphate <=> D-Xylulose 5-phosphate (R05850, EC 5.1.3.4). Catalysed by L-ribulose-5-phosphate 4-epimerase: araD (ETA_16270).
- 3-Oxopropanoate <=> Acetyl-CoA. 3-Oxopropanoate + CoA + NAD+ <=> Acetyl-CoA + CO2 + NADH + H+ (R00705, EC 1.2.1.18, 1.2.1.27). Catalysed by malonate-semialdehyde dehydrogenase (acetylating) / methylmalonate-semialdehyde dehydrogenase: ETA_32930.
- 3-Oxopropanoate <=> Acetyl-CoA. 3-Oxopropanoate + CoA + NADP+ <=> Acetyl-CoA + CO2 + NADPH + H+ (R00706, EC 1.2.1.18). Catalysed by malonate-semialdehyde dehydrogenase (acetylating) / methylmalonate-semialdehyde dehydrogenase: ETA_32930.
- D-Fructose 6-phosphate <=> D-Fructose 1,6-bisphosphate. ATP + D-Fructose 6-phosphate <=> ADP + D-Fructose 1,6-bisphosphate (R00756, EC 2.7.1.11). Catalysed by 6-phosphofructokinase 1: pfkA (ETA_00980).
- Oxaloacetate <=> Phosphoenolpyruvate. ATP + Oxaloacetate <=> ADP + Phosphoenolpyruvate + CO2 (R00341, EC 4.1.1.49). Catalysed by phosphoenolpyruvate carboxykinase (ATP): pckA (ETA_32170).
- Glycolate <=> Glyoxylate. Glycolate + NADP+ <=> Glyoxylate + NADPH + H+ (R00465, EC 1.1.1.79). Catalysed by glyoxylate/hydroxypyruvate/2-ketogluconate reductase: tkrA; glyoxylate/hydroxypyruvate reductase: ycdW.
- Pyruvate <=> Phosphoenolpyruvate. ATP + Pyruvate <=> ADP + Phosphoenolpyruvate (R00200, EC 2.7.1.40). Catalysed by pyruvate kinase: pykA (ETA_14970), ETA_18130.
- Pyruvate <=> Acetyl-CoA. Pyruvate + CoA + NAD+ <=> Acetyl-CoA + CO2 + NADH + H+ (R00209, EC 1.2.1.104). Catalysed by pyruvate dehydrogenase E1 component: aceE (ETA_08140); dihydrolipoyl dehydrogenase: lpdA (ETA_08160); pyruvate dehydrogenase E2 component (dihydrolipoyllysine-residue acetyltransferase): aceF (ETA_08150).
- Pyruvate <=> Acetyl-CoA. Acetyl-CoA + Formate <=> CoA + Pyruvate (R00212, EC 2.3.1.54). Catalysed by formate C-acetyltransferase: pflB (ETA_21480).
- Succinate semialdehyde <=> Succinate. Succinate semialdehyde + NAD+ + H2O <=> Succinate + NADH + H+ (R00713, EC 1.2.1.16, 1.2.1.24). Catalysed by succinate-semialdehyde dehydrogenase / glutarate-semialdehyde dehydrogenase: ETA_20880; succinate-semialdehyde dehydrogenase: aldD (ETA_07770).
- Succinate semialdehyde <=> Succinate. Succinate semialdehyde + NADP+ + H2O <=> Succinate + NADPH + H+ (R00714, EC 1.2.1.16, 1.2.1.79). Catalysed by succinate-semialdehyde dehydrogenase / glutarate-semialdehyde dehydrogenase: ETA_20880; succinate-semialdehyde dehydrogenase: aldD.
- L-Glutamate <=> L-Glutamine. 2 L-Glutamate + NADP+ <=> L-Glutamine + 2-Oxoglutarate + NADPH + H+ (R00114, EC 1.4.1.13). Catalysed by glutamate synthase (NADPH) large chain: ETA_03080.
- L-Glutamate <=> 2-Oxoglutarate. L-Glutamate + NAD+ + H2O <=> 2-Oxoglutarate + Ammonia + NADH + H+ (R00243, EC 1.4.1.3). Catalysed by glutamate dehydrogenase (NAD(P)+): gdhA.
- 2-Oxoglutarate <=> Succinyl-CoA. 2-Oxoglutarate + CoA + NAD+ <=> Succinyl-CoA + CO2 + NADH + H+ (R08549, EC 1.2.1.105). Catalysed by 2-oxoglutarate dehydrogenase E1 component: sucA (ETA_23040); dihydrolipoyl dehydrogenase: lpdA; 2-oxoglutarate dehydrogenase E2 component (dihydrolipoamide succinyltransferase): sucB (ETA_23030).
- 4-Aminobutanoate <=> Succinate semialdehyde. 4-Aminobutanoate + 2-Oxoglutarate <=> Succinate semialdehyde + L-Glutamate (R01648, EC 2.6.1.19). Catalysed by 4-aminobutyrate aminotransferase: goaG (ETA_11900).
- L-Glutamate <=> L-Glutamyl-tRNA(Glu). tRNA(Glu) + L-Glutamate + ATP <=> L-Glutamyl-tRNA(Glu) + Diphosphate + AMP (R05578, EC 6.1.1.17). Catalysed by glutamyl-tRNA synthetase: gltX (ETA_11070).
- L-Glutamyl-tRNA(Glu) <=> (S)-4-Amino-5-oxopentanoate. L-Glutamyl-tRNA(Glu) + NADPH + H+ <=> (S)-4-Amino-5-oxopentanoate + tRNA(Glu) + NADP+ (R04109, EC 1.2.1.70). Catalysed by glutamyl-tRNA reductase: hemA (ETA_18800).
- (S)-4-Amino-5-oxopentanoate <=> 5-Aminolevulinate. 5-Aminolevulinate <=> (S)-4-Amino-5-oxopentanoate (R02272, EC 5.4.3.8). Catalysed by glutamate-1-semialdehyde 2,1-aminomutase: hemL (ETA_08790).
- 5-Aminolevulinate <=> Porphobilinogen. 2 5-Aminolevulinate <=> Porphobilinogen + 2 H2O (R00036, EC 4.2.1.24). Catalysed by porphobilinogen synthase: hemB (ETA_14490).
- Porphobilinogen <=> Hydroxymethylbilane. 4 Porphobilinogen + H2O <=> Hydroxymethylbilane + 4 Ammonia (R00084, EC 2.5.1.61). Catalysed by hydroxymethylbilane synthase: hemC (ETA_02120).
- Hydroxymethylbilane <=> Uroporphyrinogen III. Hydroxymethylbilane <=> Uroporphyrinogen III + H2O (R03165, EC 4.2.1.75). Catalysed by uroporphyrinogen-III synthase: hemD (ETA_02110).

Name of this pathway: Microbial metabolism in diverse environments - Erwinia tasmaniensis
KEGG pathway eta01120
Class: Pathway map
